One subsystem of Path2Models BMID000000142833, a genome-scale metabolic model of Salmonella enterica subsp. enterica serovar Typhi str. Ty21a: 25 reactions and 22 genes.
The model assigns no subsystems; reactions are grouped by the KEGG pathway of their KEGG reaction, so a group may be only a fragment of its pathway. Arrows are two-way because the pipeline did not curate directions.

reaction | equation | compartment | EC | gene rule | PMID
L-glutamate:ferredoxin oxidoreductase (transaminating) | 2 H(+) + 2 reduced ferredoxin + 2-oxoglutarate + L-glutamine zwitterion ⇌ 2 oxidized ferredoxin + 2 L-glutamate | intracellular | 1.4.7.1 | MetaCyc_GH9O_4143_MONOMER or MetaCyc_GH9O_4144_MONOMER | -
L-Glutamate:ammonia ligase (ADP-forming) | H(+) + L-glutamine zwitterion + ADP + phosphate ⇌ NH4(+) + ATP + L-glutamate | intracellular | 6.3.1.2 | MetaCyc_GH9O_4960_MONOMER | -
N-Formyl-L-glutamate amidohydrolase | formate + L-glutamate ⇌ N-formyl-L-glutamate(2-) + H2O | intracellular | 3.5.1.68 | - | -
glycine synthase | glycine + (6S)-5,6,7,8-tetrahydrofolate + NAD(+) ⇌ NADH(2-) + CO(2) + NH4(+) + (6R)-5,10-methylenetetrahydrofolate | intracellular | 1.4.4.2, 1.8.1.4, 2.1.2.10 | MetaCyc_GH9O_3794_MONOMER | -
Formate:NAD+ oxidoreductase | formate + NAD(+) ⇌ NADH(2-) + CO(2) | intracellular | 1.2.1.2 | MetaCyc_GH9O_3533_MONOMER | -
glyoxylate carboxy-lyase (dimerizing; tartronate-semialdehyde-forming) | H(+) + 2 glyoxylate ⇌ CO(2) + 2-hydroxy-3-oxopropanoate | intracellular | 4.1.1.47 | MetaCyc_GH9O_3039_MONOMER | -
(R)-Glycerate:NAD+ oxidoreductase | H(+) + NADH(2-) + 2-hydroxy-3-oxopropanoate ⇌ D-glycerate + NAD(+) | intracellular | 1.1.1.-, 1.1.1.60 | MetaCyc_GH9O_4044_MONOMER | -
D-Glycerate:NADP+ 2-oxidoreductase | H(+) + 3-hydroxypyruvate + NADPH ⇌ D-glycerate + NADP(+) | intracellular | 1.1.1.79, 1.1.1.81, 1.1.1.92 | - | -
(R)-Glycerate:NADP+ oxidoreductase | H(+) + 2-hydroxy-3-oxopropanoate + NADPH ⇌ D-glycerate + NADP(+) | intracellular | 1.1.1.60 | MetaCyc_GH9O_4044_MONOMER | -
ATP:(R)-glycerate 3-phosphotransferase | H(+) + 3-phospho-D-glycerate + ADP ⇌ D-glycerate + ATP | intracellular | 2.7.1.31 | MetaCyc_GH9O_3032_MONOMER | -
(S)-malate:NAD+ oxidoreductase | H(+) + NADH(2-) + oxaloacetate ⇌ NAD(+) + (S)-malate | intracellular | 1.1.1.299, 1.1.1.37, 1.1.1.38 | - | -
(S)-Malate:CoA ligase (ADP-forming) | CoA + ATP + (S)-malate ⇌ (S)-malyl-CoA + ADP + phosphate | intracellular | 6.2.1.9 | MetaCyc_GH9O_2790_MONOMER | -
(3S)-3-carboxy-3-hydroxypropanoyl-CoA glyoxylate-lyase (acetyl-CoA-forming) | acetyl-CoA(4-) + glyoxylate ⇌ (S)-malyl-CoA | intracellular | 4.1.3.24 | - | -
acetyl-CoA:glyoxylate C-acetyltransferase (thioester-hydrolysing, carboxymethyl-forming) | H2O + acetyl-CoA(4-) + glyoxylate ⇌ H(+) + CoA + (S)-malate | intracellular | 2.3.3.9, 4.1.3.2 | MetaCyc_GH9O_5165_MONOMER | -
hydroxypyruvate aldose-ketose-isomerase | 3-hydroxypyruvate ⇌ 2-hydroxy-3-oxopropanoate | intracellular | 5.3.1.22 | MetaCyc_GH9O_3038_MONOMER | -
5,10-Methylenetetrahydrofolate:glycine hydroxymethyltransferase | (6R)-5,10-methylenetetrahydrofolate + H2O + glycine ⇌ L-serine + (6S)-5,6,7,8-tetrahydrofolate | intracellular | 2.1.2.1 | MetaCyc_GH9O_373_MONOMER or MetaCyc_GH9O_2587_MONOMER | -
L-Serine:glyoxylate aminotransferase | L-serine + glyoxylate ⇌ glycine + 3-hydroxypyruvate | intracellular | 2.6.1.45 | - | -
10-Formyltetrahydrofolate amidohydrolase | H2O + 10-formyltetrahydrofolate(2-) ⇌ H(+) + formate + (6S)-5,6,7,8-tetrahydrofolate | intracellular | 3.5.1.10 | MetaCyc_GH9O_1482_MONOMER | -
acetyl-CoA:oxaloacetate C-acetyltransferase (thioester-hydrolysing) | H2O + acetyl-CoA(4-) + oxaloacetate ⇌ H(+) + CoA + citrate | intracellular | 2.3.3.1, 2.3.3.3, 4.1.3.7 | MetaCyc_GH9O_2799_MONOMER | -
citrate hydro-lyase (cis-aconitate-forming) | H2O + cis-aconitate(3-) ⇌ citrate | intracellular | 4.2.1.3, 4.2.1.4 | MetaCyc_GH9O_196_MONOMER or MetaCyc_GH9O_1536_MONOMER | -
(3R)-3-Hydroxybutanoyl-CoA hydro-lyase | H2O + crotonoyl-CoA(4-) ⇌ (R)-3-hydroxybutanoyl-CoA(4-) | intracellular | 1.1.1.36, 4.2.1.55 | - | -
2-Phosphoglycolate phosphohydrolase | H2O + 2-phosphonatoglycolate(3-) ⇌ glycolate + phosphate | intracellular | 3.1.3.18 | MetaCyc_GH9O_4322_MONOMER | -
glycolate:acceptor 2-oxidoreductase | AH2 + glyoxylate ⇌ glycolate + an oxidized electron acceptor | intracellular | 1.1.99.14 | MetaCyc_GH9O_696_MONOMER | -
hydrogen-peroxide:hydrogen-peroxide oxidoreductase | 2 H2O + dioxygen ⇌ 2 hydrogen peroxide | intracellular | 1.11.1.21, 1.11.1.6 | MetaCyc_GH9O_2019_MONOMER | -
(R,R)-tartrate hydro-lyase (oxaloacetate-forming) | H2O + oxaloacetate ⇌ L-tartrate | intracellular | 4.2.1.32, 4.2.1.81 | MetaCyc_GH9O_4170_MONOMER or MetaCyc_GH9O_4171_MONOMER | -

Genes: MetaCyc_GH9O_3533_MONOMER, MetaCyc_GH9O_4143_MONOMER, MetaCyc_GH9O_4144_MONOMER, MetaCyc_GH9O_2799_MONOMER, MetaCyc_GH9O_4960_MONOMER, MetaCyc_GH9O_2790_MONOMER, MetaCyc_GH9O_4044_MONOMER, MetaCyc_GH9O_196_MONOMER, MetaCyc_GH9O_1536_MONOMER, MetaCyc_GH9O_1482_MONOMER, MetaCyc_GH9O_373_MONOMER, MetaCyc_GH9O_2587_MONOMER, MetaCyc_GH9O_3794_MONOMER, MetaCyc_GH9O_5165_MONOMER, MetaCyc_GH9O_4322_MONOMER, MetaCyc_GH9O_3039_MONOMER, MetaCyc_GH9O_3038_MONOMER, MetaCyc_GH9O_3032_MONOMER, MetaCyc_GH9O_2019_MONOMER, MetaCyc_GH9O_696_MONOMER, MetaCyc_GH9O_4170_MONOMER, MetaCyc_GH9O_4171_MONOMER

Subsystem: Glyoxylate and dicarboxylate metabolism